Cysteine Metabolism in an organism or community that the file does not name
Subsystem of iHsaEC21 (MSBIDynamics/HMPV-Host-VBOF), a genome-scale metabolic model of an organism or community that the file does not name. It holds 9 reactions and 7 genes.
The model file names no subsystems; reactions are grouped by the subsystem or pathway that their identifiers have in BiGG, VMH, KEGG or MetaCyc, so a group may be only a fragment of its pathway.

1. adenylyl-sulfate kinase (ADSK), EC 2.7.1.25
   Adenosine 5'-phosphosulfate + ATP => H+ + 3'-Phosphoadenylyl sulfate + ADP  (CCO-CYTOSOL)
   Genes: PAPSS2 or PAPSS1

2. 2-Aminoacrylate sulfotransferase (2AMACSULT)
   3'-Phosphoadenylyl sulfate + 2-aminoprop-2-enoate + NADPH => L-Cysteate + Nicotinamide adenine dinucleotide phosphate + Adenosine 3',5'-bisphosphate  (CCO-CYTOSOL)

3. L-Cysteate:2-oxoglutarate aminotransferase (LCYSTAT), EC 2.6.1.1
   L-Cysteate + 2-Oxoglutarate <=> 3-Sulfopyruvate + glutamate  (CCO-CYTOSOL)
   Genes: GOT1

4. L-sulfolactate dehydrogenase (NAD+) (SLDx), EC 1.1.1.310
   Nicotinamide adenine dinucleotide + L-sulfolactate <=> 3-Sulfopyruvate + H+ + Nicotinamide adenine dinucleotide - reduced  (CCO-CYTOSOL)
   Genes: MDH1B or MDH1

5. cysteine transaminase (CYSTA), EC 2.6.1.3, 2.6.1.1
   2-Oxoglutarate + L-cysteine <=> Mercaptopyruvate + glutamate  (CCO-CYTOSOL)
   Genes: GOT1

6. 3',5'-bisphosphate nucleotidase (BPNT), EC 3.1.3.7, 3.1.3.97
   H2O + Adenosine 3',5'-bisphosphate => Phosphate + AMP  (CCO-CYTOSOL)
   Genes: BPNT1

7. alanyl aminopeptidase (cys-gly) (AMPTASECG), EC 3.4.11.2, 3.4.13.18, 3.4.11.23, 3.4.11.1, 3.4.13.-
   L-cysteinylglycine + H2O => L-cysteine + glycine  (CCO-CYTOSOL)
   Genes: ANPEP

8. 3-mercaptolactate:cysteine reductase (MCLACCYSR)
   3-Mercaptolactate + Nicotinamide adenine dinucleotide + L-cysteine => 3-mercaptolactate-cysteine disulfide + H+ + Nicotinamide adenine dinucleotide - reduced  (CCO-CYTOSOL)

9. L-sulfolactate transport (cytosol to extracellular) (SLDt)
   L-sulfolactate [CCO-CYTOSOL] => L-sulfolactate [CCO-EXTRACELLULAR]

Genes: PAPSS2, PAPSS1, ANPEP, BPNT1, GOT1, MDH1B, MDH1